Pyruvate metabolism in an organism or community that the file does not name
Subsystem of ModelinRefCondition_fadh2_c (bgoli/cbmpy-dev), a genome-scale metabolic model of an organism or community that the file does not name. It holds 5 reactions.
The model file names no subsystems; reactions are grouped by the subsystem or pathway that their identifiers have in BiGG, VMH, KEGG or MetaCyc, so a group may be only a fragment of its pathway.

reaction | equation | compartment | EC | gene rule | PMID
LALDO: D-Lactaldehyde_NAD+ oxidoreductase (glutathione-formylating) | NAD+ + Reduced glutathione + D-Lactaldehyde <=> H+ + NADH + (R)-S-Lactoylglutathione | cytosol | - | - | -
LDH_D: D-lactate dehydrogenase | NAD+ + D-Lactate <=> H+ + NADH + Pyruvate | cytosol | 1.1.1.28 | - | -
ACKr: acetate kinase | ATP + Acetate <=> ADP + Acetyl phosphate | cytosol | 2.7.2.1, 2.7.2.15 | - | -
PTAr: phosphotransacetylase | Acetyl-CoA + Phosphate <=> CoA + Acetyl phosphate | cytosol | 2.3.1.8 | - | -
ACS: acetyl-CoA synthetase | ATP + CoA + Acetate => Diphosphate + Acetyl-CoA + AMP | cytosol | 6.2.1.1 | - | -